A KEGG organism pathway
Organism: Propionibacterium freudenreichii subsp. freudenreichii DSM 20271 (Prokaryotes > Bacteria > Actinomycetota > Propionibacterium)
Projected from a reference pathway through KEGG orthologs, so not all of it need apply to this organism.

[Reaction sequence 1]
Step 1: L-Aspartate => 4-Phospho-L-aspartate. ATP + L-Aspartate <=> ADP + 4-Phospho-L-aspartate (R00480, EC 2.7.2.4). Catalysed by aspartate kinase: RM25_0365.
Step 2: 4-Phospho-L-aspartate => L-Aspartate 4-semialdehyde. L-Aspartate 4-semialdehyde + Orthophosphate + NADP+ <=> 4-Phospho-L-aspartate + NADPH + H+ (R02291, EC 1.2.1.11). Catalysed by aspartate-semialdehyde dehydrogenase: RM25_1916.
Step 3: L-Aspartate 4-semialdehyde <=> L-Homoserine. L-Homoserine + NAD+ <=> L-Aspartate 4-semialdehyde + NADH + H+ (R01773, EC 1.1.1.3). Catalysed by homoserine dehydrogenase: RM25_1144. Alternatively: L-Homoserine + NADP+ <=> L-Aspartate 4-semialdehyde + NADPH + H+ (R01775, EC 1.1.1.3). Catalysed by homoserine dehydrogenase: RM25_1144.
Step 4: L-Homoserine => O-Phospho-L-homoserine. ATP + L-Homoserine <=> ADP + O-Phospho-L-homoserine (R01771, EC 2.7.1.39). Catalysed by phosphoserine / homoserine phosphotransferase: RM25_1143.
Step 5: O-Phospho-L-homoserine => L-Threonine. O-Phospho-L-homoserine + H2O <=> L-Threonine + Orthophosphate (R01466, EC 4.2.3.1). Catalysed by threonine synthase: RM25_0789.

[Reaction sequence 2]
Step 1: 3-Phospho-D-glycerate <=> 3-Phosphonooxypyruvate. 3-Phospho-D-glycerate + NAD+ <=> 3-Phosphonooxypyruvate + NADH + H+ (R01513, EC 1.1.1.95). Catalysed by D-3-phosphoglycerate dehydrogenase / 2-oxoglutarate reductase: RM25_2072, RM25_1165.
Step 2: 3-Phosphonooxypyruvate <=> O-Phospho-L-serine. O-Phospho-L-serine + 2-Oxoglutarate <=> 3-Phosphonooxypyruvate + L-Glutamate (R04173, EC 2.6.1.52). Catalysed by phosphoserine aminotransferase: RM25_1735.
Step 3: O-Phospho-L-serine => L-Serine. O-Phospho-L-serine + H2O <=> L-Serine + Orthophosphate (R00582, EC 3.1.3.3). Catalysed by phosphoserine / homoserine phosphotransferase: RM25_1143.

[Reaction sequence 3]
Step 1: Glycine + Lipoylprotein <=> [Protein]-S8-aminomethyldihydrolipoyllysine + CO2 (R03425, EC 1.4.4.2). Catalysed by glycine cleavage system P protein (glycine dehydrogenase): RM25_0961.
Step 2: [Protein]-S8-aminomethyldihydrolipoyllysine + Tetrahydrofolate <=> Dihydrolipoylprotein + 5,10-Methylenetetrahydrofolate + Ammonia (R04125, EC 2.1.2.10). Catalysed by glycine cleavage system T protein (aminomethyltransferase): RM25_1509.
Step 3: Dihydrolipoylprotein => Lipoylprotein. Dihydrolipoylprotein + NAD+ <=> Lipoylprotein + NADH + H+ (R03815, EC 1.8.1.4). Catalysed by dihydrolipoyl dehydrogenase: RM25_1087.
Step 4: From the substrate of step 2: Glycine + Tetrahydrofolate => Ammonia + 5,10-Methylenetetrahydrofolate. Glycine + Tetrahydrofolate + NAD+ <=> 5,10-Methylenetetrahydrofolate + Ammonia + CO2 + NADH + H+ (R01221, EC 1.4.1.27). Catalysed by glycine cleavage system P protein (glycine dehydrogenase): RM25_0961; dihydrolipoyl dehydrogenase: RM25_1087; glycine cleavage system T protein (aminomethyltransferase): RM25_1509; glycine cleavage system H protein: RM25_0956.

[Further reactions]
  Glycine <=> L-Serine. 5,10-Methylenetetrahydrofolate + Glycine + H2O <=> Tetrahydrofolate + L-Serine (R00945, EC 2.1.2.1). Catalysed by glycine hydroxymethyltransferase: RM25_1781.
  L-Serine => Pyruvate. L-Serine <=> Pyruvate + Ammonia (R00220, EC 4.3.1.17, 4.3.1.19). Catalysed by L-serine dehydratase: RM25_1766; threonine dehydratase: RM25_0352.
  Betaine aldehyde => Betaine. Betaine aldehyde + NAD+ + H2O <=> Betaine + NADH + 2 H+ (R02565, EC 1.2.1.8). Catalysed by betaine-aldehyde dehydrogenase: RM25_0188.
  Betaine aldehyde => Betaine. Betaine aldehyde + NADP+ + H2O <=> Betaine + NADPH + 2 H+ (R02566, EC 1.2.1.8). Catalysed by betaine-aldehyde dehydrogenase: RM25_0188.
  Aminoacetone => Methylglyoxal. Aminoacetone + H2O + Oxygen <=> Methylglyoxal + Ammonia + Hydrogen peroxide (R02529, EC 1.4.3.4). Catalysed by monoamine oxidase: RM25_1950.
  L-Threonine => 2-Oxobutanoate. L-Threonine <=> 2-Oxobutanoate + Ammonia (R00996, EC 4.3.1.19). Catalysed by threonine dehydratase: RM25_0352.
  L-Serine => L-Tryptophan. L-Serine + Indoleglycerol phosphate <=> L-Tryptophan + D-Glyceraldehyde 3-phosphate + H2O (R02722, EC 4.2.1.20). Catalysed by tryptophan synthase alpha chain: RM25_1003; tryptophan synthase beta chain: RM25_1002; tryptophan synthase beta chain: RM25_1342.
  D-Glycerate => 2-Phospho-D-glycerate. D-Glycerate + ATP <=> 2-Phospho-D-glycerate + ADP (R08572, EC 2.7.1.165). Catalysed by glycerate 2-kinase: RM25_1569, RM25_1504.
  2-Phospho-D-glycerate <=> 3-Phospho-D-glycerate (R01518, EC 5.4.2.11). Catalysed by 2,3-bisphosphoglycerate-dependent phosphoglycerate mutase: RM25_1789, RM25_2342.

Name of this pathway: Glycine, serine and threonine metabolism - Propionibacterium freudenreichii subsp. freudenreichii DSM 20271
KEGG pathway pfre00260
Class: Metabolism > Amino acid metabolism

[Modules complete in this genome]
  Serine biosynthesis, glycerate-3P => serine (M00020)
  Threonine biosynthesis, aspartate => homoserine => threonine (M00018)
  Glycine cleavage system (M00621)
